One subsystem of 657316.3 (emmamglass/PATHGENN), a genome-scale metabolic model of Megamonas hypermegale ART12/1: 8 reactions and 13 genes.
The model file names no subsystems; reactions are grouped by the subsystem or pathway that their identifiers have in BiGG, VMH, KEGG or MetaCyc, so a group may be only a fragment of its pathway.
The model names genes by KEGG entries, such as mhg:MHY_25600. These are probably homologs, not this organism's own genes.

1. Biotin:CoA ligase (AMP-forming), EC 6.2.1.11, 6.3.4.10, 6.3.4.11
   BIOT + ATP → Biotinyl-5-AMP + PPi  (cytosol)
   Genes: mhg:MHY_25600 or wci:WS105_0555

2. Biotinyl-5'-AMP:apo-[carboxylase] ligase (AMP-forming), EC 6.3.4.10, 6.3.4.11, 6.3.4.15
   Apo-[carboxylase] + Biotinyl-5-AMP ⇌ Holo-[carboxylase] + AMP + 2 H+  (cytosol)
   Genes: mhg:MHY_25600 or wci:WS105_0555

3. S-Adenosyl-L-Methionine:Malonyl-Coa O-Methyltransferase, EC 2.1.1.197
   S-Adenosyl-L-methionine + Malonyl-CoA ⇌ Malonyl-CoA methyl ester + S-Adenosyl-homocysteine  (cytosol)
   Genes: tci:A7K98_06405 or fva:FV113G1_09070 or fmo:C4N19_13035

4. 6-Carboxyhyxanoate:CoA ligase (AMP-forming), EC 6.2.1.14
   Pimelate + ATP + CoA → Pimeloyl-CoA + PPi + AMP + H+  (cytosol)
   Genes: mfun:GXM21_08830 or mhg:MHY_24740

5. 6-Carboxyhexanoyl-Coa:L-Alanine C-Carboxyhexanoyltransferase (Decarboxylating), EC 2.3.1.47
   L-Alanine + H+ + Pimeloyl-CoA ⇌ 8-Amino-7-oxononanoate + CoA + CO2  (cytosol)
   Genes: mhg:MHY_24720

6. 7,8-diaminonanoate transaminase, EC 2.6.1.62
   S-Adenosyl-L-methionine + 8-Amino-7-oxononanoate ⇌ 7-8-Diaminononanoate + S-Adenosyl-4-methylthio-2-oxobutanoate  (cytosol)
   Genes: mhg:MHY_15680

7. 7,8-Diaminononanoate:carbon-dioxide cyclo-ligase, EC 6.3.3.3
   ATP + CO2 + 7-8-Diaminononanoate → Dethiobiotin + ADP + Phosphate + 3 H+  (cytosol)
   Genes: sgl:SG1466 or mhg:MHY_15670

8. Pimelyl-[Acyl-Carrier Protein] Methyl Ester Hydrolase, EC 3.1.1.85
   O-[S-(6-methoxycarbonylhexanoyl)pantetheine-4'-phosphoryl]-L-serine(1-) residue + H2O ⇌ 7-Hydroxy-7-oxoheptanoyl-[acyl-carrier protein] + Methanol  (cytosol)
   Genes: ful:C4N20_01620 or fva:FV113G1_09080

Genes: mhg:MHY_15680, mhg:MHY_25600, wci:WS105_0555, tci:A7K98_06405, fva:FV113G1_09070, fmo:C4N19_13035, mfun:GXM21_08830, mhg:MHY_24740, ful:C4N20_01620, fva:FV113G1_09080, mhg:MHY_24720, sgl:SG1466, mhg:MHY_15670

Subsystem: Biotin metabolism